P2_A4 (Mvgnu/glyclact): Transport, Outer Membrane Porin (part 2 of 2)
Organism: an organism or community that the file does not name
283 reactions and 14 genes.
The model file names no subsystems; reactions are grouped by the subsystem or pathway that their identifiers have in BiGG, VMH, KEGG or MetaCyc, so a group may be only a fragment of its pathway.

- Glycine betaine [extracellular space] ⇌ Glycine betaine [periplasm]. Glycine betaine transport via diffusion (extracellular to periplasm), encoded by OOCKOHEF_00520 or OOCKOHEF_01422 or OOCKOHEF_01954 or OOCKOHEF_02061 or OOCKOHEF_02655 or OOCKOHEF_02862.
- Glycerol 2-phosphate [extracellular space] ⇌ Glycerol 2-phosphate [periplasm]. Glycerol-2-phosphate transport via diffusion (extracellular to periplasm), encoded by OOCKOHEF_00520 or OOCKOHEF_01422 or OOCKOHEF_01954 or OOCKOHEF_02061 or OOCKOHEF_02655 or OOCKOHEF_02862.
- Glycerol 3-phosphate [extracellular space] ⇌ Glycerol 3-phosphate [periplasm]. Glycerol-3-phosphate transport via diffusion (extracellular to periplasm), encoded by OOCKOHEF_00520 or OOCKOHEF_01422 or OOCKOHEF_01954 or OOCKOHEF_02061 or OOCKOHEF_02655 or OOCKOHEF_02862.
- (R)-Glycerate [extracellular space] ⇌ (R)-Glycerate [periplasm]. D-glycerate transport via diffusion (extracellular to periplasm), encoded by OOCKOHEF_00520 or OOCKOHEF_01422 or OOCKOHEF_01954 or OOCKOHEF_02061 or OOCKOHEF_02655 or OOCKOHEF_02862.
- Glycolate [extracellular space] ⇌ Glycolate [periplasm]. Glycolate transport via diffusion (extracellular to periplasm), encoded by OOCKOHEF_00520 or OOCKOHEF_01422 or OOCKOHEF_01954 or OOCKOHEF_02061 or OOCKOHEF_02655 or OOCKOHEF_02862.
- Glycerol [extracellular space] ⇌ Glycerol [periplasm]. Glycerol transport via diffusion (extracellular to periplasm), encoded by OOCKOHEF_00520 or OOCKOHEF_01422 or OOCKOHEF_01954 or OOCKOHEF_02061 or OOCKOHEF_02655 or OOCKOHEF_02862 or OOCKOHEF_03251 or OOCKOHEF_03915.
- Glycine [extracellular space] ⇌ Glycine [periplasm]. Glycine transport via diffusion (extracellular to periplasm), encoded by OOCKOHEF_00520 or OOCKOHEF_01422 or OOCKOHEF_01954 or OOCKOHEF_02061 or OOCKOHEF_02655 or OOCKOHEF_02862.
- GMP [extracellular space] ⇌ GMP [periplasm]. GMP transport via diffusion (extracellular to periplasm), encoded by OOCKOHEF_00520 or OOCKOHEF_01422 or OOCKOHEF_01954 or OOCKOHEF_02061 or OOCKOHEF_02655 or OOCKOHEF_02862.
- Guanosine [extracellular space] ⇌ Guanosine [periplasm]. Guanosine transport via diffusion (extracellular to periplasm), encoded by OOCKOHEF_00520 or OOCKOHEF_01422 or OOCKOHEF_01954 or OOCKOHEF_02061 or OOCKOHEF_02655 or OOCKOHEF_02862.
- Reduced glutathione [extracellular space] ⇌ Reduced glutathione [periplasm]. Glutathione transport via diffusion (extracellular to periplasm), encoded by OOCKOHEF_00520 or OOCKOHEF_01422 or OOCKOHEF_01954 or OOCKOHEF_02061 or OOCKOHEF_02655 or OOCKOHEF_02862.
- GTP [extracellular space] ⇌ GTP [periplasm]. GTP transport via diffusion (extracellular to periplasm), encoded by OOCKOHEF_00520 or OOCKOHEF_01422 or OOCKOHEF_01954 or OOCKOHEF_02061 or OOCKOHEF_02655 or OOCKOHEF_02862.
- Hydrogen peroxide [extracellular space] ⇌ Hydrogen peroxide [periplasm]. Hydrogen peroxide transport via diffusion (external), encoded by OOCKOHEF_00520 or OOCKOHEF_01422 or OOCKOHEF_01954 or OOCKOHEF_02061 or OOCKOHEF_02655 or OOCKOHEF_02862 (can also be spontaneous).
- H2O [extracellular space] ⇌ H2O [periplasm]. H2O transport via diffusion (extracellular to periplasm), encoded by OOCKOHEF_00520 or OOCKOHEF_01422 or OOCKOHEF_01443 or OOCKOHEF_01954 or OOCKOHEF_02061 or OOCKOHEF_02152 or OOCKOHEF_02655 or OOCKOHEF_02862 or OOCKOHEF_03251 or OOCKOHEF_03915 or OOCKOHEF_04069 (can also be spontaneous).
- Hydrogen sulfide [extracellular space] ⇌ Hydrogen sulfide [periplasm]. H2s transport via diffusion (extracellular to periplasm), encoded by OOCKOHEF_00520 or OOCKOHEF_01422 or OOCKOHEF_01954 or OOCKOHEF_02061 or OOCKOHEF_02655 or OOCKOHEF_02862.
- Hydrogen [extracellular space] ⇌ Hydrogen [periplasm]. Hydrogen transport via diffusion (extracellular to periplasm), encoded by OOCKOHEF_00520 or OOCKOHEF_01422 or OOCKOHEF_01954 or OOCKOHEF_02061 or OOCKOHEF_02655 or OOCKOHEF_02862 or OOCKOHEF_03251 or OOCKOHEF_03915.
- 3-hydroxycinnamic acid [extracellular space] ⇌ 3-hydroxycinnamic acid [periplasm]. 3-hydroxycinnamic acid transport via diffusion (extracellular to periplasm), encoded by OOCKOHEF_00520 or OOCKOHEF_01422 or OOCKOHEF_01954 or OOCKOHEF_02061 or OOCKOHEF_02655 or OOCKOHEF_02862.
- Mercury charged 2 [extracellular space] ⇌ Mercury charged 2 [periplasm]. Mercury (Hg+2) transport via diffusion (extracellular to periplasm), encoded by OOCKOHEF_00520 or OOCKOHEF_01422 or OOCKOHEF_01954 or OOCKOHEF_02061 or OOCKOHEF_02655 or OOCKOHEF_02862.
- L-Histidine [extracellular space] ⇌ L-Histidine [periplasm]. L-histidine transport via diffusion (extracellular to periplasm), encoded by OOCKOHEF_00520 or OOCKOHEF_01422 or OOCKOHEF_01954 or OOCKOHEF_02061 or OOCKOHEF_02655 or OOCKOHEF_02862.
- L-Homoserine [extracellular space] ⇌ L-Homoserine [periplasm]. L-homoserine transport via diffusion (extracellular to periplasm), encoded by OOCKOHEF_00520 or OOCKOHEF_01422 or OOCKOHEF_01954 or OOCKOHEF_02061 or OOCKOHEF_02655 or OOCKOHEF_02862.
- 3-(3-hydroxy-phenyl)propionate [extracellular space] ⇌ 3-(3-hydroxy-phenyl)propionate [periplasm]. 3-(3-hydroxyphenyl)propionate transport via diffusion (extracellular to periplasm), encoded by OOCKOHEF_00520 or OOCKOHEF_01422 or OOCKOHEF_01954 or OOCKOHEF_02061 or OOCKOHEF_02655 or OOCKOHEF_02862.
- Hexanoate (n-C6:0) [extracellular space] ⇌ Hexanoate (n-C6:0) [periplasm]. Hexanoate transport via diffusion (extracellular to periplasm), encoded by OOCKOHEF_00520 or OOCKOHEF_01422 or OOCKOHEF_01954 or OOCKOHEF_02061 or OOCKOHEF_02655 or OOCKOHEF_02862.
- Hypoxanthine [extracellular space] ⇌ Hypoxanthine [periplasm]. Hypoxanthine transport via diffusion (extracellular to periplasm), encoded by OOCKOHEF_00520 or OOCKOHEF_01422 or OOCKOHEF_01954 or OOCKOHEF_02061 or OOCKOHEF_02655 or OOCKOHEF_02862 or OOCKOHEF_03251 or OOCKOHEF_03915.
- H+ [extracellular space] ⇌ H+ [periplasm]. Proton transport via diffusion (extracellular to periplasm), encoded by OOCKOHEF_00520 or OOCKOHEF_01422 or OOCKOHEF_01954 or OOCKOHEF_02061 or OOCKOHEF_02655 or OOCKOHEF_02862 or OOCKOHEF_03251 or OOCKOHEF_03915.
- Isocitrate [extracellular space] ⇌ Isocitrate [periplasm]. Citrate transport via diffusion extracellular to periplasm, encoded by OOCKOHEF_00520 or OOCKOHEF_01422 or OOCKOHEF_01954 or OOCKOHEF_02061 or OOCKOHEF_02655.
- L-Idonate [extracellular space] ⇌ L-Idonate [periplasm]. L-idonate transport via diffusion (extracellular to periplasm), encoded by OOCKOHEF_00520 or OOCKOHEF_01422 or OOCKOHEF_01954 or OOCKOHEF_02061 or OOCKOHEF_02655 or OOCKOHEF_02862.
- L-Isoleucine [extracellular space] ⇌ L-Isoleucine [periplasm]. L-isoleucine transport via diffusion (extracellular to periplasm), encoded by OOCKOHEF_00520 or OOCKOHEF_01422 or OOCKOHEF_01954 or OOCKOHEF_02061 or OOCKOHEF_02655 or OOCKOHEF_02862 or OOCKOHEF_03251 or OOCKOHEF_03915.
- IMP [extracellular space] ⇌ IMP [periplasm]. IMP transport via diffusion (extracellular to periplasm), encoded by OOCKOHEF_00520 or OOCKOHEF_01422 or OOCKOHEF_01954 or OOCKOHEF_02061 or OOCKOHEF_02655 or OOCKOHEF_02862.
- Indole [extracellular space] ⇌ Indole [periplasm]. Indole transport via diffusion (extracellular to periplasm), encoded by OOCKOHEF_00520 or OOCKOHEF_01422 or OOCKOHEF_01954 or OOCKOHEF_02061 or OOCKOHEF_02655 or OOCKOHEF_02862.
- Myo-Inositol [extracellular space] ⇌ Myo-Inositol [periplasm]. Inositol transport via diffusion (extracellular to periplasm), encoded by OOCKOHEF_00520 or OOCKOHEF_01422 or OOCKOHEF_01954 or OOCKOHEF_02061 or OOCKOHEF_02655 or OOCKOHEF_02862.
- Isethionic acid [extracellular space] ⇌ Isethionic acid [periplasm]. Isethionate transport via diffusion (extracellular to periplasm), encoded by OOCKOHEF_00520 or OOCKOHEF_01422 or OOCKOHEF_01954 or OOCKOHEF_02061 or OOCKOHEF_02655 or OOCKOHEF_02862 or OOCKOHEF_03251 or OOCKOHEF_03915.
- Potassium [extracellular space] ⇌ Potassium [periplasm]. Potassium transport via diffusion (extracellular to periplasm), encoded by OOCKOHEF_00520 or OOCKOHEF_01422 or OOCKOHEF_01954 or OOCKOHEF_02061 or OOCKOHEF_02655 or OOCKOHEF_02862 or OOCKOHEF_03251 or OOCKOHEF_03915.
- L-alanine-D-glutamate [extracellular space] ⇌ L-alanine-D-glutamate [periplasm]. L-alanyl-D-glutamate transport via diffusion (extracellular to periplasm), encoded by OOCKOHEF_00520 or OOCKOHEF_01954 or OOCKOHEF_02061 or OOCKOHEF_02655.
- L-alanine-L-glutamate [extracellular space] ⇌ L-alanine-L-glutamate [periplasm]. L-alanyl-L-glutamate transport via diffusion (extracellular to periplasm), encoded by OOCKOHEF_00520 or OOCKOHEF_01954 or OOCKOHEF_02061 or OOCKOHEF_02655.
- Lactose [extracellular space] ⇌ Lactose [periplasm]. Lactose transport via diffusion (extracellular to periplasm), encoded by OOCKOHEF_00520 or OOCKOHEF_01422 or OOCKOHEF_01954 or OOCKOHEF_02061 or OOCKOHEF_02655 or OOCKOHEF_02862.
- L-Leucine [extracellular space] ⇌ L-Leucine [periplasm]. L-leucine transport via diffusion (extracellular to periplasm), encoded by OOCKOHEF_00520 or OOCKOHEF_01422 or OOCKOHEF_01954 or OOCKOHEF_02061 or OOCKOHEF_02655 or OOCKOHEF_02862 or OOCKOHEF_03251 or OOCKOHEF_03915.
- Lipoate [extracellular space] ⇌ Lipoate [periplasm]. Lipoate transport via diffusion (extracellular to periplasm), encoded by OOCKOHEF_00520 or OOCKOHEF_01954 or OOCKOHEF_02061 or OOCKOHEF_02655.
- L-Lysine [extracellular space] ⇌ L-Lysine [periplasm]. L-lysine transport via diffusion (extracellular to periplasm), encoded by OOCKOHEF_00520 or OOCKOHEF_01422 or OOCKOHEF_01954 or OOCKOHEF_02061 or OOCKOHEF_02655 or OOCKOHEF_02862 or OOCKOHEF_03251 or OOCKOHEF_03915.
- L-Lyxose [extracellular space] ⇌ L-Lyxose [periplasm]. L-Lyxose transport via diffusion (extracellular to periplasm), encoded by OOCKOHEF_00520 or OOCKOHEF_01422 or OOCKOHEF_01954 or OOCKOHEF_02061 or OOCKOHEF_02655 or OOCKOHEF_02862.
- L-Lactate [extracellular space] ⇌ L-Lactate [periplasm]. L-lactate transport via diffusion (extracellular to periplasm), encoded by OOCKOHEF_00520 or OOCKOHEF_01422 or OOCKOHEF_01954 or OOCKOHEF_02061 or OOCKOHEF_02655 or OOCKOHEF_02862.
- D-Malate [extracellular space] ⇌ D-Malate [periplasm]. D-Malate transport via diffusion (extracellular to periplasm), encoded by OOCKOHEF_00520 or OOCKOHEF_01422 or OOCKOHEF_01954 or OOCKOHEF_02061 or OOCKOHEF_02655 or OOCKOHEF_02862.
- L-Malate [extracellular space] ⇌ L-Malate [periplasm]. Malate transport via diffusion (extracellular to periplasm), encoded by OOCKOHEF_00520 or OOCKOHEF_01422 or OOCKOHEF_01954 or OOCKOHEF_02061 or OOCKOHEF_02655 or OOCKOHEF_02862.
- D-Mannose 6-phosphate [extracellular space] ⇌ D-Mannose 6-phosphate [periplasm]. Mannose 6-phosphate transport via diffusion (extracellular to periplasm), encoded by OOCKOHEF_00520 or OOCKOHEF_01422 or OOCKOHEF_01954 or OOCKOHEF_02061 or OOCKOHEF_02655 or OOCKOHEF_02862.
- 2(alpha-D-Mannosyl)-D-glycerate [extracellular space] ⇌ 2(alpha-D-Mannosyl)-D-glycerate [periplasm]. 2-O-alpha-mannosyl-D-glycerate transport via diffusion (extracellular to periplasm), encoded by OOCKOHEF_00520 or OOCKOHEF_01422 or OOCKOHEF_01954 or OOCKOHEF_02061 or OOCKOHEF_02655 or OOCKOHEF_02862.
- D-Mannose [extracellular space] ⇌ D-Mannose [periplasm]. D-mannose transport via diffusion (extracellular to periplasm), encoded by OOCKOHEF_00520 or OOCKOHEF_01422 or OOCKOHEF_01954 or OOCKOHEF_02061 or OOCKOHEF_02655 or OOCKOHEF_02862.
- Melibiose [extracellular space] ⇌ Melibiose [periplasm]. Melibiose transport via diffusion (extracellular to periplasm), encoded by OOCKOHEF_00520 or OOCKOHEF_01422 or OOCKOHEF_01954 or OOCKOHEF_02061 or OOCKOHEF_02655 or OOCKOHEF_02862.
- Methanol [extracellular space] ⇌ Methanol [periplasm]. Methanol transport via diffusion (extracellular to periplasm), encoded by OOCKOHEF_00520 or OOCKOHEF_01954 or OOCKOHEF_02061 or OOCKOHEF_02655 or OOCKOHEF_03251 or OOCKOHEF_03915 (can also be spontaneous).
- D-Methionine [extracellular space] ⇌ D-Methionine [periplasm]. D-methionine transport via diffusion (extracellular to periplasm), encoded by OOCKOHEF_00520 or OOCKOHEF_01422 or OOCKOHEF_01954 or OOCKOHEF_02061 or OOCKOHEF_02655 or OOCKOHEF_02862.
- L-Methionine Sulfoxide [extracellular space] ⇌ L-Methionine Sulfoxide [periplasm]. L-methionine S-oxide diffusion (extracellular), encoded by OOCKOHEF_00520 or OOCKOHEF_01422 or OOCKOHEF_01954 or OOCKOHEF_02061 or OOCKOHEF_02655 or OOCKOHEF_02862.
- L-methionine-R-sulfoxide [extracellular space] ⇌ L-methionine-R-sulfoxide [periplasm]. L-methionine R-oxide diffusion (extracellular), encoded by OOCKOHEF_00520 or OOCKOHEF_01422 or OOCKOHEF_01954 or OOCKOHEF_02061 or OOCKOHEF_02655 or OOCKOHEF_02862.
- L-Methionine [extracellular space] ⇌ L-Methionine [periplasm]. L-methionine transport via diffusion (extracellular to periplasm), encoded by OOCKOHEF_00520 or OOCKOHEF_01422 or OOCKOHEF_01954 or OOCKOHEF_02061 or OOCKOHEF_02655 or OOCKOHEF_02862.
- Magnesium [extracellular space] ⇌ Magnesium [periplasm]. Magnesium (Mg+2) transport via diffusion (extracellular to periplasm), encoded by OOCKOHEF_00520 or OOCKOHEF_01422 or OOCKOHEF_01954 or OOCKOHEF_02061 or OOCKOHEF_02655 or OOCKOHEF_02862 or OOCKOHEF_03251 or OOCKOHEF_03915.
- S-Methyl-L-methionine [extracellular space] ⇌ S-Methyl-L-methionine [periplasm]. S-methyl-L-methionine transport via diffusion (extracellular to periplasm), encoded by OOCKOHEF_00520 or OOCKOHEF_01422 or OOCKOHEF_01954 or OOCKOHEF_02061 or OOCKOHEF_02655 or OOCKOHEF_02862.
- D-Mannitol [extracellular space] ⇌ D-Mannitol [periplasm]. Mannitol transport via diffusion (extracellular to periplasm), encoded by OOCKOHEF_00520 or OOCKOHEF_01422 or OOCKOHEF_01954 or OOCKOHEF_02061 or OOCKOHEF_02655 or OOCKOHEF_02862.
- Manganese [extracellular space] ⇌ Manganese [periplasm]. Manganese (Mn+2) transport via diffusion (extracellular to periplasm), encoded by OOCKOHEF_00520 or OOCKOHEF_01422 or OOCKOHEF_01954 or OOCKOHEF_02061 or OOCKOHEF_02655 or OOCKOHEF_02862 or OOCKOHEF_03251 or OOCKOHEF_03915.
- Molybdate [extracellular space] ⇌ Molybdate [periplasm]. Molybdate transport via diffusion (extracellular to periplasm), encoded by OOCKOHEF_00520 or OOCKOHEF_01422 or OOCKOHEF_01954 or OOCKOHEF_02061 or OOCKOHEF_02655 or OOCKOHEF_02862 or OOCKOHEF_03251 or OOCKOHEF_03915.
- Methanesulfonate [extracellular space] ⇌ Methanesulfonate [periplasm]. Methanesulfonate transport via diffusion (extracellular to periplasm), encoded by OOCKOHEF_00520 or OOCKOHEF_01422 or OOCKOHEF_01954 or OOCKOHEF_02061 or OOCKOHEF_02655 or OOCKOHEF_02862 or OOCKOHEF_03251 or OOCKOHEF_03915.
- Nitrous oxide [extracellular space] ⇌ Nitrous oxide [periplasm]. Nitrious oxide transport via diffusion (extracellular to periplasm), encoded by OOCKOHEF_00520 or OOCKOHEF_01422 or OOCKOHEF_01954 or OOCKOHEF_02061 or OOCKOHEF_02655 or OOCKOHEF_02862.
- Nicotinate [extracellular space] ⇌ Nicotinate [periplasm]. Nicotinic acid transport via diffusion (extracellular to periplasm), encoded by OOCKOHEF_00520 or OOCKOHEF_01422 or OOCKOHEF_01954 or OOCKOHEF_02061 or OOCKOHEF_02655 or OOCKOHEF_02862.
- Sodium [extracellular space] ⇌ Sodium [periplasm]. Sodium transport via diffusion (extracellular to periplasm), encoded by OOCKOHEF_00520 or OOCKOHEF_01422 or OOCKOHEF_01954 or OOCKOHEF_02061 or OOCKOHEF_02655 or OOCKOHEF_02862 or OOCKOHEF_03251 or OOCKOHEF_03915.
- Ammonium [extracellular space] ⇌ Ammonium [periplasm]. Ammonia transport via diffusion (extracellular to periplasm), encoded by OOCKOHEF_00520 or OOCKOHEF_01422 or OOCKOHEF_01954 or OOCKOHEF_02061 or OOCKOHEF_02655 or OOCKOHEF_02862 or OOCKOHEF_03251 or OOCKOHEF_03915 (can also be spontaneous).
- Nickel [extracellular space] ⇌ Nickel [periplasm]. Nickel transport via diffusion (extracellular to periplasm), encoded by OOCKOHEF_00520 or OOCKOHEF_01422 or OOCKOHEF_01954 or OOCKOHEF_02061 or OOCKOHEF_02655 or OOCKOHEF_02862 or OOCKOHEF_03251 or OOCKOHEF_03915.
- NMN [extracellular space] ⇌ NMN [periplasm]. NMN transport via diffusion (extracellular to periplasm), encoded by OOCKOHEF_00520 or OOCKOHEF_01422 or OOCKOHEF_01954 or OOCKOHEF_02061 or OOCKOHEF_02655 or OOCKOHEF_02862.
- Nitrite [extracellular space] ⇌ Nitrite [periplasm]. Nitrite transport via diffusion (extracellular to periplasm), encoded by OOCKOHEF_00520 or OOCKOHEF_01422 or OOCKOHEF_01954 or OOCKOHEF_02061 or OOCKOHEF_02655 or OOCKOHEF_02862 or OOCKOHEF_03251 or OOCKOHEF_03915.
- Nitrate [extracellular space] ⇌ Nitrate [periplasm]. Nitrate transport via diffusion (extracellular to periplasm), encoded by OOCKOHEF_00520 or OOCKOHEF_01422 or OOCKOHEF_01954 or OOCKOHEF_02061 or OOCKOHEF_02655 or OOCKOHEF_02862 or OOCKOHEF_03251 or OOCKOHEF_03915.
- Nitric oxide [extracellular space] ⇌ Nitric oxide [periplasm]. Nitric oxide transport via diffusion (extracellular to periplasm), encoded by OOCKOHEF_00520 or OOCKOHEF_01422 or OOCKOHEF_01954 or OOCKOHEF_02061 or OOCKOHEF_02655 or OOCKOHEF_02862.
- Superoxide anion [extracellular space] ⇌ Superoxide anion [periplasm]. Superoxide anion transport via diffusion (extracellular to periplasm), encoded by OOCKOHEF_00520 or OOCKOHEF_01422 or OOCKOHEF_01954 or OOCKOHEF_02061 or OOCKOHEF_02655 or OOCKOHEF_02862.
- O2 [extracellular space] ⇌ O2 [periplasm]. Oxygen transport via diffusion (extracellular to periplasm), encoded by OOCKOHEF_00520 or OOCKOHEF_01422 or OOCKOHEF_01954 or OOCKOHEF_02061 or OOCKOHEF_02655 or OOCKOHEF_02862 (can also be spontaneous).
- Oxaloacetate [extracellular space] ⇌ Oxaloacetate [periplasm]. Oxaloacetate transport via diffusion extracellular to periplasm (EC 5.3.2.2), encoded by OOCKOHEF_00520 or OOCKOHEF_01422 or OOCKOHEF_01954 or OOCKOHEF_02061 or OOCKOHEF_02655.
- Octanoate (n-C8:0) [extracellular space] ⇌ Octanoate (n-C8:0) [periplasm]. Octanoate transport via diffusion (extracellular to periplasm), encoded by OOCKOHEF_00520 or OOCKOHEF_01422 or OOCKOHEF_01954 or OOCKOHEF_02061 or OOCKOHEF_02655 or OOCKOHEF_02862.
- Ornithine [extracellular space] ⇌ Ornithine [periplasm]. Ornithine transport via diffusion (extracellular to periplasm), encoded by OOCKOHEF_00520 or OOCKOHEF_01422 or OOCKOHEF_01954 or OOCKOHEF_02061 or OOCKOHEF_02655 or OOCKOHEF_02862.
- Orotate [extracellular space] ⇌ Orotate [periplasm]. Orotate transport via diffusion (extracellular to periplasm), encoded by OOCKOHEF_00520 or OOCKOHEF_01422 or OOCKOHEF_01954 or OOCKOHEF_02061 or OOCKOHEF_02655 or OOCKOHEF_02862.
- Phenylacetaldehyde [extracellular space] ⇌ Phenylacetaldehyde [periplasm]. Phenethylacetaldehyde transport via diffusion (extracellular to periplasm), encoded by OOCKOHEF_00520 or OOCKOHEF_01422 or OOCKOHEF_01954 or OOCKOHEF_02061 or OOCKOHEF_02655 or OOCKOHEF_02862.
- Phenethylamine [extracellular space] ⇌ Phenethylamine [periplasm]. Phenethylamine transport via diffusion (extracellular to periplasm), encoded by OOCKOHEF_00520 or OOCKOHEF_01422 or OOCKOHEF_01954 or OOCKOHEF_02061 or OOCKOHEF_02655 or OOCKOHEF_02862.
- Phosphoenolpyruvate [extracellular space] ⇌ Phosphoenolpyruvate [periplasm]. Phosphoenolpyruvate transport via diffusion extracellular to periplasm, encoded by OOCKOHEF_00520 or OOCKOHEF_01422 or OOCKOHEF_01954 or OOCKOHEF_02655.
- L-Phenylalanine [extracellular space] ⇌ L-Phenylalanine [periplasm]. L-phenylalanine transport via diffusion (extracellular to periplasm), encoded by OOCKOHEF_00520 or OOCKOHEF_01422 or OOCKOHEF_01954 or OOCKOHEF_02061 or OOCKOHEF_02655 or OOCKOHEF_02862.
- Phosphate [extracellular space] ⇌ Phosphate [periplasm]. Phosphate transport via diffusion (extracellular to periplasm), encoded by OOCKOHEF_00520 or OOCKOHEF_01422 or OOCKOHEF_01954 or OOCKOHEF_02061 or OOCKOHEF_02655 or OOCKOHEF_02862 or OOCKOHEF_03251 or OOCKOHEF_03915.
- (R)-Pantothenate [extracellular space] ⇌ (R)-Pantothenate [periplasm]. Pantothenate transport via diffusion (extracellular to periplasm), encoded by OOCKOHEF_00520 or OOCKOHEF_01422 or OOCKOHEF_01954 or OOCKOHEF_02061 or OOCKOHEF_02655 or OOCKOHEF_02862.
- Propionate (n-C3:0) [extracellular space] ⇌ Propionate (n-C3:0) [periplasm]. Propionate transport via diffusion, encoded by OOCKOHEF_00520 or OOCKOHEF_01422 or OOCKOHEF_01954 or OOCKOHEF_02061 or OOCKOHEF_02655 or OOCKOHEF_02862 or OOCKOHEF_03251 or OOCKOHEF_03915.
- Phenylpropanoate [extracellular space] ⇌ Phenylpropanoate [periplasm]. 3-phenylpropionate transport via diffusion (extracellular to periplasm), encoded by OOCKOHEF_00520 or OOCKOHEF_01422 or OOCKOHEF_01954 or OOCKOHEF_02061 or OOCKOHEF_02655 or OOCKOHEF_02862.
- Phosphonate [extracellular space] ⇌ Phosphonate [periplasm]. Phosphonate transport via diffusion (extracellular to periplasm), encoded by OOCKOHEF_00520 or OOCKOHEF_01422 or OOCKOHEF_01954 or OOCKOHEF_02061 or OOCKOHEF_02655 or OOCKOHEF_02862.
- L-Prolinylglycine [extracellular space] ⇌ L-Prolinylglycine [periplasm]. L-Prolinylglycine transport via diffusion (extracellular to periplasm), encoded by OOCKOHEF_00520 or OOCKOHEF_01422 or OOCKOHEF_01954 or OOCKOHEF_02061 or OOCKOHEF_02655 or OOCKOHEF_02862.
- L-Proline [extracellular space] ⇌ L-Proline [periplasm]. L-proline transport via diffusion (extracellular to periplasm), encoded by OOCKOHEF_00520 or OOCKOHEF_01422 or OOCKOHEF_01954 or OOCKOHEF_02061 or OOCKOHEF_02655 or OOCKOHEF_02862.
- O-Phospho-L-serine [extracellular space] ⇌ O-Phospho-L-serine [periplasm]. Phospho-L-serine transport via diffusion (extracellular to periplasm), encoded by OOCKOHEF_00520 or OOCKOHEF_01422 or OOCKOHEF_01954 or OOCKOHEF_02061 or OOCKOHEF_02655 or OOCKOHEF_02862.
- Pseudouridine [extracellular space] ⇌ Pseudouridine [periplasm]. Pseudouridine transport via diffusion (extracellular to periplasm), encoded by OOCKOHEF_00520 or OOCKOHEF_01954 or OOCKOHEF_02655.
- Putrescine [extracellular space] ⇌ Putrescine [periplasm]. Putrescine transport via diffusion (extracellular to periplasm), encoded by OOCKOHEF_00520 or OOCKOHEF_01422 or OOCKOHEF_01954 or OOCKOHEF_02061 or OOCKOHEF_02655 or OOCKOHEF_02862.
- Pyridoxamine [extracellular space] ⇌ Pyridoxamine [periplasm]. Pyridoxamine transport via diffusion (extracellular), encoded by OOCKOHEF_00520 or OOCKOHEF_01954 or OOCKOHEF_02061 or OOCKOHEF_02655.
- Pyridoxine [extracellular space] ⇌ Pyridoxine [periplasm]. Pyridoxine transport via diffusion (extracellular), encoded by OOCKOHEF_00520 or OOCKOHEF_01954 or OOCKOHEF_02061 or OOCKOHEF_02655.
- Pyridoxal [extracellular space] ⇌ Pyridoxal [periplasm]. Pyridoxal transport via diffusion (extracellular), encoded by OOCKOHEF_00520 or OOCKOHEF_01954 or OOCKOHEF_02061 or OOCKOHEF_02655.
- Pyruvate [extracellular space] ⇌ Pyruvate [periplasm]. Pyruvate transport via diffusion (extracellular to periplasm), encoded by OOCKOHEF_00520 or OOCKOHEF_01422 or OOCKOHEF_01954 or OOCKOHEF_02061 or OOCKOHEF_02655 or OOCKOHEF_02862 or OOCKOHEF_03251 or OOCKOHEF_03915.
- Quinate [extracellular space] ⇌ Quinate [periplasm]. Quinate transport via diffusion (extracellular to periplasm), encoded by OOCKOHEF_00520 or OOCKOHEF_01954 or OOCKOHEF_02061 or OOCKOHEF_02655.
- Alpha-D-Ribose 5-phosphate [extracellular space] ⇌ Alpha-D-Ribose 5-phosphate [periplasm]. Ribose 5-phosphate transport via diffusion (extracellular to periplasm), encoded by OOCKOHEF_00520 or OOCKOHEF_01422 or OOCKOHEF_01954 or OOCKOHEF_02061 or OOCKOHEF_02655 or OOCKOHEF_02862.
- Raffinose [extracellular space] ⇌ Raffinose [periplasm]. Raffinose transport transport via diffusion extracellular to periplasm, encoded by OOCKOHEF_00520 or OOCKOHEF_01954 or OOCKOHEF_02061 or OOCKOHEF_02655.
- D-Ribose [extracellular space] ⇌ D-Ribose [periplasm]. Ribose transport via diffusion (extracellular to periplasm), encoded by OOCKOHEF_00520 or OOCKOHEF_01422 or OOCKOHEF_01954 or OOCKOHEF_02061 or OOCKOHEF_02655 or OOCKOHEF_02862.
- L-Rhamnose [extracellular space] ⇌ L-Rhamnose [periplasm]. L-rhamnose transport via diffusion (extracellular to periplasm), encoded by OOCKOHEF_00520 or OOCKOHEF_01422 or OOCKOHEF_01954 or OOCKOHEF_02061 or OOCKOHEF_02655 or OOCKOHEF_02862.
- Salmochelin-SX [extracellular space] ⇌ Salmochelin-SX [periplasm]. Salmochelin SX via diffusion extracellular to periplasm, encoded by OOCKOHEF_00520 or OOCKOHEF_01422 or OOCKOHEF_01954 or OOCKOHEF_02061 or OOCKOHEF_02655.
- D-Sorbitol [extracellular space] ⇌ D-Sorbitol [periplasm]. D-sorbitol transport via diffusion (extracellular to periplasm), encoded by OOCKOHEF_00520 or OOCKOHEF_01422 or OOCKOHEF_01954 or OOCKOHEF_02061 or OOCKOHEF_02655 or OOCKOHEF_02862.
- Selenate [extracellular space] ⇌ Selenate [periplasm]. Selenate transport via diffusion (extracellular to periplasm), encoded by OOCKOHEF_00520 or OOCKOHEF_01954 or OOCKOHEF_02061 or OOCKOHEF_02655.
- L-Serine [extracellular space] ⇌ L-Serine [periplasm]. L-serine transport via diffusion (extracellular to periplasm), encoded by OOCKOHEF_00520 or OOCKOHEF_01422 or OOCKOHEF_01954 or OOCKOHEF_02061 or OOCKOHEF_02655 or OOCKOHEF_02862.
- Shikimate [extracellular space] ⇌ Shikimate [periplasm]. Shikimate transport via diffusion (extracellular to periplasm), encoded by OOCKOHEF_00520 or OOCKOHEF_01422 or OOCKOHEF_01954 or OOCKOHEF_02061 or OOCKOHEF_02655 or OOCKOHEF_02862.
- Selenite [extracellular space] ⇌ Selenite [periplasm]. Selenite transport via diffusion (extracellular to periplasm), encoded by OOCKOHEF_00520 or OOCKOHEF_01954 or OOCKOHEF_02061 or OOCKOHEF_02655.
- Sulfite [extracellular space] ⇌ Sulfite [periplasm]. Sulfite transport via diffusion (extracellular to periplasm), encoded by OOCKOHEF_00520 or OOCKOHEF_01422 or OOCKOHEF_01954 or OOCKOHEF_02061 or OOCKOHEF_02655 or OOCKOHEF_02862 or OOCKOHEF_03251 or OOCKOHEF_03915.
- Sulfate [extracellular space] ⇌ Sulfate [periplasm]. Sulfate transport via diffusion (extracellular to periplasm), encoded by OOCKOHEF_00520 or OOCKOHEF_01422 or OOCKOHEF_01954 or OOCKOHEF_02061 or OOCKOHEF_02655 or OOCKOHEF_02862 or OOCKOHEF_03251 or OOCKOHEF_03915.
- Spermidine [extracellular space] ⇌ Spermidine [periplasm]. Spermidine transport via diffusion (extracellular to periplasm), encoded by OOCKOHEF_00520 or OOCKOHEF_01422 or OOCKOHEF_01954 or OOCKOHEF_02061 or OOCKOHEF_02655 or OOCKOHEF_02862.
- Succinate [extracellular space] ⇌ Succinate [periplasm]. Succinate transport via diffusion (extracellular to periplasm), encoded by OOCKOHEF_00520 or OOCKOHEF_01422 or OOCKOHEF_01954 or OOCKOHEF_02061 or OOCKOHEF_02655 or OOCKOHEF_02862.
- Sucrose [extracellular space] ⇌ Sucrose [periplasm]. Sucrose transport transport via diffusion (extracellular to periplasm), encoded by OOCKOHEF_00520 or OOCKOHEF_01422 or OOCKOHEF_01954 or OOCKOHEF_02061 or OOCKOHEF_02655.
- Sucrose [periplasm] → Sucrose [cytosol]. Sucrose transport via permease, encoded by OOCKOHEF_00904.
- Sulfoacetate [extracellular space] ⇌ Sulfoacetate [periplasm]. Sulfoaceate transport via diffusion (extracellular to periplasm), encoded by OOCKOHEF_00520 or OOCKOHEF_01422 or OOCKOHEF_01954 or OOCKOHEF_02061 or OOCKOHEF_02655 or OOCKOHEF_02862 or OOCKOHEF_03251 or OOCKOHEF_03915.
- D-Tagatose [extracellular space] ⇌ D-Tagatose [periplasm]. D Tagatose transport via diffusion extracellular to periplasm, encoded by OOCKOHEF_00520 or OOCKOHEF_01422 or OOCKOHEF_01954 or OOCKOHEF_02061 or OOCKOHEF_02655.
- D-tartrate [extracellular space] ⇌ D-tartrate [periplasm]. D-tartrate transport via diffusion (extracellular to periplasm), encoded by OOCKOHEF_00520 or OOCKOHEF_01422 or OOCKOHEF_01954 or OOCKOHEF_02061 or OOCKOHEF_02655.
- L-tartrate [extracellular space] ⇌ L-tartrate [periplasm]. Tartrate transport via diffusion (extracellular to periplasm), encoded by OOCKOHEF_00520 or OOCKOHEF_01422 or OOCKOHEF_01954 or OOCKOHEF_02061 or OOCKOHEF_02655 or OOCKOHEF_02862.
- Taurine [extracellular space] ⇌ Taurine [periplasm]. Taurine transport via diffusion (extracellular to periplasm), encoded by OOCKOHEF_00520 or OOCKOHEF_01422 or OOCKOHEF_01954 or OOCKOHEF_02061 or OOCKOHEF_02655 or OOCKOHEF_02862 or OOCKOHEF_03251 or OOCKOHEF_03915.
- Thiocyanate [extracellular space] ⇌ Thiocyanate [periplasm]. Thiocyanate transport via diffusion (extracellular to periplasm), encoded by OOCKOHEF_00520 or OOCKOHEF_01422 or OOCKOHEF_01954 or OOCKOHEF_02061 or OOCKOHEF_02655 or OOCKOHEF_02862.
- Tetrathionate [extracellular space] ⇌ Tetrathionate [periplasm]. Tetrathionate transport via diffusion extracellular to periplasm, encoded by OOCKOHEF_00520 or OOCKOHEF_01422 or OOCKOHEF_01954 or OOCKOHEF_02061 or OOCKOHEF_02655.
- Thymidine [extracellular space] ⇌ Thymidine [periplasm]. Thymidine transport via diffusion (extracellular to periplasm), encoded by OOCKOHEF_00520 or OOCKOHEF_01422 or OOCKOHEF_01954 or OOCKOHEF_02061 or OOCKOHEF_02655 or OOCKOHEF_02862.
- Thiamin [extracellular space] ⇌ Thiamin [periplasm]. Thiamine transport via diffusion (extracellular to periplasm), encoded by OOCKOHEF_00520 or OOCKOHEF_01422 or OOCKOHEF_01954 or OOCKOHEF_02061 or OOCKOHEF_02655 or OOCKOHEF_02862.
- L-Threonine O-3-phosphate [extracellular space] ⇌ L-Threonine O-3-phosphate [periplasm]. Phospho-L-threonine transport via diffusion (extracellular to periplasm), encoded by OOCKOHEF_00520 or OOCKOHEF_01422 or OOCKOHEF_01954 or OOCKOHEF_02061 or OOCKOHEF_02655 or OOCKOHEF_02862.
- L-Threonine [extracellular space] ⇌ L-Threonine [periplasm]. L-threonine transport via diffusion (extracellular to periplasm), encoded by OOCKOHEF_00520 or OOCKOHEF_01422 or OOCKOHEF_01954 or OOCKOHEF_02061 or OOCKOHEF_02655 or OOCKOHEF_02862.
- Thymine [extracellular space] ⇌ Thymine [periplasm]. Thymine transport via diffusion (extracellular to periplasm), encoded by OOCKOHEF_00520 or OOCKOHEF_01422 or OOCKOHEF_01954 or OOCKOHEF_02061 or OOCKOHEF_02655 or OOCKOHEF_02862.
- Trimethylamine N-oxide [extracellular space] ⇌ Trimethylamine N-oxide [periplasm]. Trimethylamine N-oxide transport via diffusion (extracellular to periplasm), encoded by OOCKOHEF_00520 or OOCKOHEF_01422 or OOCKOHEF_01954 or OOCKOHEF_02061 or OOCKOHEF_02655 or OOCKOHEF_02862.
- Trimethylamine [extracellular space] ⇌ Trimethylamine [periplasm]. Trimethylamine transport via diffusion (extracellular to periplasm), encoded by OOCKOHEF_00520 or OOCKOHEF_01422 or OOCKOHEF_01954 or OOCKOHEF_02061 or OOCKOHEF_02655 or OOCKOHEF_02862.
- Trehalose [extracellular space] ⇌ Trehalose [periplasm]. Trehalose transport via diffusion (extracellular to periplasm), encoded by OOCKOHEF_00520 or OOCKOHEF_01422 or OOCKOHEF_01954 or OOCKOHEF_02061 or OOCKOHEF_02655 or OOCKOHEF_02862.
- L-Tryptophan [extracellular space] ⇌ L-Tryptophan [periplasm]. L-tryptophan transport via diffusion (extracellular to periplasm), encoded by OOCKOHEF_00520 or OOCKOHEF_01422 or OOCKOHEF_01954 or OOCKOHEF_02061 or OOCKOHEF_02655 or OOCKOHEF_02862.
- Thiosulfate [extracellular space] ⇌ Thiosulfate [periplasm]. Thiosulfate transport via diffusion (extracellular to periplasm), encoded by OOCKOHEF_00520 or OOCKOHEF_01422 or OOCKOHEF_01954 or OOCKOHEF_02061 or OOCKOHEF_02655 or OOCKOHEF_02862 or OOCKOHEF_03251 or OOCKOHEF_03915.
- Tetracycline [extracellular space] ⇌ Tetracycline [periplasm]. Tetracycline transport via diffusion (extracellular to periplasm), encoded by OOCKOHEF_00520 or OOCKOHEF_01954 or OOCKOHEF_02061 or OOCKOHEF_02655.
- Tyramine [extracellular space] ⇌ Tyramine [periplasm]. Tyramine transport via diffusion (extracellular to periplasm), encoded by OOCKOHEF_00520 or OOCKOHEF_01422 or OOCKOHEF_01954 or OOCKOHEF_02061 or OOCKOHEF_02655 or OOCKOHEF_02862.
- Phosphotyrosine [extracellular space] ⇌ Phosphotyrosine [periplasm]. Phopho-L-tyrosine transport via diffusion (extracellular to periplasm), encoded by OOCKOHEF_00520 or OOCKOHEF_01422 or OOCKOHEF_01954 or OOCKOHEF_02061 or OOCKOHEF_02655 or OOCKOHEF_02862.
- L-Tyrosine [extracellular space] ⇌ L-Tyrosine [periplasm]. L-tyrosine transport via diffusion (extracellular to periplasm), encoded by OOCKOHEF_00520 or OOCKOHEF_01422 or OOCKOHEF_01954 or OOCKOHEF_02061 or OOCKOHEF_02655 or OOCKOHEF_02862.
- UDP-N-acetyl-D-glucosamine [extracellular space] ⇌ UDP-N-acetyl-D-glucosamine [periplasm]. UDP-N-acetyl-D-glucosamine transport via diffusion (extracellular to periplasm), encoded by OOCKOHEF_00520 or OOCKOHEF_01422 or OOCKOHEF_01954 or OOCKOHEF_02061 or OOCKOHEF_02655 or OOCKOHEF_02862.
- UDP-N-acetyl-D-galactosamine [extracellular space] ⇌ UDP-N-acetyl-D-galactosamine [periplasm]. UDP-N-acetyl-D-galactosamine transport via diffusion (extracellular to periplasm), encoded by OOCKOHEF_00520 or OOCKOHEF_01422 or OOCKOHEF_01954 or OOCKOHEF_02061 or OOCKOHEF_02655 or OOCKOHEF_02862.
- UDPgalactose [extracellular space] ⇌ UDPgalactose [periplasm]. UDPgalactose transport via diffusion (extracellular to periplasm), encoded by OOCKOHEF_00520 or OOCKOHEF_01422 or OOCKOHEF_01954 or OOCKOHEF_02061 or OOCKOHEF_02655 or OOCKOHEF_02862.
- UDP-D-glucuronate [extracellular space] ⇌ UDP-D-glucuronate [periplasm]. UDP-D-glucuronate transport via diffusion (extracellular to periplasm), encoded by OOCKOHEF_00520 or OOCKOHEF_01422 or OOCKOHEF_01954 or OOCKOHEF_02061 or OOCKOHEF_02655 or OOCKOHEF_02862.
- UDPglucose [extracellular space] ⇌ UDPglucose [periplasm]. UDPglucose transport via diffusion (extracellular to periplasm), encoded by OOCKOHEF_00520 or OOCKOHEF_01422 or OOCKOHEF_01954 or OOCKOHEF_02061 or OOCKOHEF_02655 or OOCKOHEF_02862.
- UMP [extracellular space] ⇌ UMP [periplasm]. UMP transport via diffusion (extracellular to periplasm), encoded by OOCKOHEF_00520 or OOCKOHEF_01422 or OOCKOHEF_01954 or OOCKOHEF_02061 or OOCKOHEF_02655 or OOCKOHEF_02862.
- Urate [extracellular space] ⇌ Urate [periplasm]. Uric acid transport, encoded by OOCKOHEF_00520 or OOCKOHEF_01954 or OOCKOHEF_02655.
- Uracil [extracellular space] ⇌ Uracil [periplasm]. Uracil transport via diffusion (extracellular to periplasm), encoded by OOCKOHEF_00520 or OOCKOHEF_01422 or OOCKOHEF_01954 or OOCKOHEF_02061 or OOCKOHEF_02655 or OOCKOHEF_02862.
- Urea [extracellular space] ⇌ Urea [periplasm]. Urea transport via diffusion (extracellular to periplasm), encoded by OOCKOHEF_00520 or OOCKOHEF_01422 or OOCKOHEF_01954 or OOCKOHEF_02061 or OOCKOHEF_02655.
- L-Valine [extracellular space] ⇌ L-Valine [periplasm]. L-valine transport via diffusion (extracellular to periplasm), encoded by OOCKOHEF_00520 or OOCKOHEF_01422 or OOCKOHEF_01954 or OOCKOHEF_02061 or OOCKOHEF_02655 or OOCKOHEF_02862 or OOCKOHEF_03251 or OOCKOHEF_03915.
- Xanthine [extracellular space] ⇌ Xanthine [periplasm]. Xanthine transport via diffusion (extracellular to periplasm), encoded by OOCKOHEF_00520 or OOCKOHEF_01422 or OOCKOHEF_01954 or OOCKOHEF_02061 or OOCKOHEF_02655 or OOCKOHEF_02862.
- Xanthosine 5'-phosphate [extracellular space] ⇌ Xanthosine 5'-phosphate [periplasm]. XMP transport via diffusion (extracellular to periplasm), encoded by OOCKOHEF_00520 or OOCKOHEF_01422 or OOCKOHEF_01954 or OOCKOHEF_02061 or OOCKOHEF_02655 or OOCKOHEF_02862.
- Xanthosine [extracellular space] ⇌ Xanthosine [periplasm]. Xanthosine transport via diffusion (extracellular to periplasm), encoded by OOCKOHEF_00520 or OOCKOHEF_01422 or OOCKOHEF_01954 or OOCKOHEF_02061 or OOCKOHEF_02655 or OOCKOHEF_02862.
- L-Xylulose [extracellular space] ⇌ L-Xylulose [periplasm]. L-xylulose transport via diffusion (extracellular to periplasm), encoded by OOCKOHEF_00520 or OOCKOHEF_01422 or OOCKOHEF_01954 or OOCKOHEF_02061 or OOCKOHEF_02655 or OOCKOHEF_02862.
- D-Xylose [extracellular space] ⇌ D-Xylose [periplasm]. D-xylose transport via diffusion (extracellular to periplasm), encoded by OOCKOHEF_00520 or OOCKOHEF_01422 or OOCKOHEF_01954 or OOCKOHEF_02061 or OOCKOHEF_02655 or OOCKOHEF_02862.
- Zinc [extracellular space] ⇌ Zinc [periplasm]. Zinc (Zn+2) transport via diffusion (extracellular to periplasm), encoded by OOCKOHEF_00520 or OOCKOHEF_01422 or OOCKOHEF_01954 or OOCKOHEF_02061 or OOCKOHEF_02655 or OOCKOHEF_02862 or OOCKOHEF_03251 or OOCKOHEF_03915.